The Consensus Genome-Scale Metabolic Model of Yeast (hongzhonglu/digital_cell_course): Transport [c, e] (part 2 of 2)
Organism: Saccharomyces cerevisiae S288C
204 reactions and 84 genes.

- 3'-AMP [extracellular] <=> 3'-AMP [cytoplasm]. 3AMP transport via diffusion (extracellular to periplasm), no gene assigned. added after the Biolog update (PR #149); seed:rxn07973;3'-AMP_P Source
- H+ [extracellular] + 6-O-alpha-D-glucopyranosyl-D-fructofuranose [extracellular] <=> H+ [cytoplasm] + 6-O-alpha-D-glucopyranosyl-D-fructofuranose [cytoplasm]. Palatinose transport in via proton symport, no gene assigned. added after the Biolog update (PR #149); seed:rxn05629;6-O-alpha-D-glucopyranosyl-D-fructofuranose_C Source
- H+ [extracellular] + N-acetyl-L-cysteine [extracellular] <=> H+ [cytoplasm] + N-acetyl-L-cysteine [cytoplasm]. Acetylcysteine transport via proton symport, no gene assigned. added after the Biolog update (PR #149); seed:rxn12528;N-acetyl-L-cysteine_S Source
- tetrathionate [extracellular] <=> tetrathionate [cytoplasm]. etrathionate transport via diffusion, no gene assigned. added after the Biolog update (PR #149); bigg:TETtex;tetrathionate_S Source
- H+ [extracellular] + 5-dehydro-D-gluconate [extracellular] <=> H+ [cytoplasm] + 5-dehydro-D-gluconate [cytoplasm]. 5-Dehydro-D-gluconate transport via proton symport, no gene assigned. added after the Biolog update (PR #149); rhea:28819;5-dehydro-D-gluconate_C Source
- H+ [extracellular] + Ala-Asp [extracellular] <=> H+ [cytoplasm] + Ala-Asp [cytoplasm]. ala-L-asp-L transport via proton symport, encoded by DAL5 [YJR152W] or PTR2 [YKR093W]. added after the Biolog update (PR #149); seed:rxn12628;Ala-Asp_N Source
- H+ [extracellular] + 2',3'-cyclic CMP [extracellular] <=> H+ [cytoplasm] + 2',3'-cyclic CMP [cytoplasm]. 2',3'-Cyclic CMP transport in via proton symport, no gene assigned. added after the Biolog update (PR #149); seed:rxn11401;2',3'-cyclic CMP_P Source
- methanol [cytoplasm] => methanol [extracellular]. Methanol diffusion, no gene assigned. added after the Biolog update (PR #149); rhea:34871;methyl alpha-D-glucopyranoside_C Source
- H+ [extracellular] + methyl alpha-D-glucopyranoside [extracellular] <=> H+ [cytoplasm] + methyl alpha-D-glucopyranoside [cytoplasm]. alpha-Methyl-D-glucoside transport via proton symport, no gene assigned. added after the Biolog update (PR #149); seed:rxn12524;methyl alpha-D-glucopyranoside_C Source | MetaNetX ID curated (PR #220)
- D-tagatose [extracellular] <=> D-tagatose [cytoplasm]. D-tagatose uptake via diffusion, encoded by HXT15 [YDL245C] or HXT7 [YDR342C] or HXT6 [YDR343C] or HXT3 [YDR345C] or HXT13 [YEL069C] or HXT10 [YFL011W] or HXT4 [YHR092C] or HXT1 [YHR094C] or HXT5 [YHR096C] or HXT8 [YJL214W] or HXT9 [YJL219W] or HXT16 [YJR158W] or HXT2 [YMR011W] or HXT17 [YNR072W] or HXT11 [YOL156W]. added after the Biolog update (PR #149); D-tagatose_C Source
- H+ [extracellular] + Ala-Gln [extracellular] <=> H+ [cytoplasm] + Ala-Gln [cytoplasm]. Ala-Gln transport via proton symport, encoded by DAL5 [YJR152W] or PTR2 [YKR093W]. added after the Biolog update (PR #149); seed:rxn12568;Ala-Gln_N Source
- H+ [extracellular] + Ala-Thr [extracellular] <=> H+ [cytoplasm] + Ala-Thr [cytoplasm]. Ala-Thr transport via proton symport (extracellular to cytosol), encoded by DAL5 [YJR152W] or PTR2 [YKR093W]. added after the Biolog update (PR #149); Ala-Thr_N Source
- H+ [extracellular] + Gly-Asn [extracellular] <=> H+ [cytoplasm] + Gly-Asn [cytoplasm]. Gly-Asn transport via proton symport (extracellular to cytosol), encoded by DAL5 [YJR152W] or PTR2 [YKR093W]. added after the Biolog update (PR #149); Gly-Asn_N Source
- glycerol 1-phosphate [extracellular] <=> glycerol 1-phosphate [cytoplasm]. glycerol 1-phosphate transport, no gene assigned. added after the Biolog update (PR #149); glycerol 1-phosphate_P Source
- H+ [extracellular] + O-phosphonatooxy-D-serine(2-) [extracellular] <=> H+ [cytoplasm] + O-phosphonatooxy-D-serine(2-) [cytoplasm]. D-O-Phosphoserine transport in/out via proton symport, no gene assigned. added after the Biolog update (PR #149); seed:rxn05639;O-phosphonatooxy-D-serine(2-)_P Source
- H+ [extracellular] + Ala-Glu [extracellular] <=> H+ [cytoplasm] + Ala-Glu [cytoplasm]. L-alanyl-L-glutamate transport in via proton symport, encoded by DAL5 [YJR152W] or PTR2 [YKR093W]. added after the Biolog update (PR #149); rhea:35131;Ala-Glu_N Source
- H+ [extracellular] + L-cysteate [extracellular] <=> H+ [cytoplasm] + L-cysteate [cytoplasm]. L-Cysteate transport via proton symport, no gene assigned. added after the Biolog update (PR #149); seed:rxn12602;L-cysteate_S Source
- H+ [extracellular] + 2-hydroxyethane-1-sulfonate [extracellular] <=> H+ [cytoplasm] + 2-hydroxyethane-1-sulfonate [cytoplasm]. 2-Hydroxyethanesulfonate transport via proton symport, no gene assigned. added after the Biolog update (PR #149); seed:rxn12535;2-hydroxyethane-1-sulfonate_S Source
- H+ [extracellular] + 3-oxalomalate(3-) [extracellular] <=> H+ [cytoplasm] + 3-oxalomalate(3-) [cytoplasm]. 3-Oxalomalate transport via proton symport, no gene assigned. added after the Biolog update (PR #149); seed:rxn12545;3-oxalomalate(3-)_C Source
- H+ [extracellular] + Gly-Gln [extracellular] <=> H+ [cytoplasm] + Gly-Gln [cytoplasm]. Gly-Gln transport via proton symport, encoded by DAL5 [YJR152W] or PTR2 [YKR093W]. added after the Biolog update (PR #149); seed:rxn12555;Gly-Gln_N Source
- H+ [extracellular] + N(alpha)-acetyl-L-methionine [extracellular] <=> H+ [cytoplasm] + N(alpha)-acetyl-L-methionine [cytoplasm]. N-Acetylmethionine transport via proton symport, no gene assigned. added after the Biolog update (PR #149); seed:rxn12570;N(alpha)-acetyl-L-methionine_S Source
- H+ [extracellular] + O(4)-phospho-L-tyrosine [extracellular] <=> H+ [cytoplasm] + O(4)-phospho-L-tyrosine [cytoplasm]. Phosphotyrosine transport via proton symport, no gene assigned. added after the Biolog update (PR #149); seed:rxn12580;O(4)-phospho-L-tyrosine_P Source
- H+ [extracellular] + Ala-His [extracellular] <=> H+ [cytoplasm] + Ala-His [cytoplasm]. Ala-His transport via proton symport, encoded by DAL5 [YJR152W] or PTR2 [YKR093W]. added after the Biolog update (PR #149); seed:rxn12594;Ala-His_N Source
- thymidine 3'-monophosphate [extracellular] <=> thymidine 3'-monophosphate [cytoplasm]. thymidine 3-monophosphate transport, no gene assigned. added after the Biolog update (PR #149); thymidine 3'-monophosphate_P Source
- thymidine 5'-monophosphate [extracellular] <=> thymidine 5'-monophosphate [cytoplasm]. thymidine 5-monophosphate transport, no gene assigned. added after the Biolog update (PR #149); thymidine 5'-monophosphate_P Source
- H+ [extracellular] + Gly-Glu [extracellular] <=> H+ [cytoplasm] + Gly-Glu [cytoplasm]. Gly-Glu transport via proton symport (extracellular to cytosol), encoded by DAL5 [YJR152W] or PTR2 [YKR093W]. added after the Biolog update (PR #149); Gly-Glu_N Source
- 2',3'-cyclic GMP [extracellular] <=> 2',3'-cyclic GMP [cytoplasm]. 23cGMP transport via diffusion (extracellular to periplasm), no gene assigned. added after the Biolog update (PR #149); seed:rxn07927;2',3'-cyclic GMP_P Source
- H+ [extracellular] + 2-phospho-D-glyceric acid [extracellular] <=> 2-phospho-D-glyceric acid [cytoplasm] + H+ [cytoplasm]. D-Glycerate 2-phosphate transport in/out via proton symport, no gene assigned. added after the Biolog update (PR #149); seed:rxn05474;2-phospho-D-glyceric acid_P Source
- H+ [extracellular] + 3-phosphonato-D-glycerate(3-) [extracellular] <=> 3-phosphonato-D-glycerate(3-) [cytoplasm] + H+ [cytoplasm]. 3-Phospho-D-glycerate transport in/out via proton symport, no gene assigned. added after the Biolog update (PR #149); seed:rxn05479;3-phosphonato-D-glycerate(3-)_P Source
- D-glucose 1-phosphate [extracellular] <=> D-glucose 1-phosphate [cytoplasm]. D-glucose 1-phosphate transport via diffusion, no gene assigned. added after the Biolog update (PR #149); seed:rxn08545;D-glucose 1-phosphate_P Source
- carbamoyl phosphate [extracellular] <=> carbamoyl phosphate [cytoplasm]. carbamoyl phosphate nuclear transport via diffusion, no gene assigned. added after the Biolog update (PR #149); seed:rxn09823;carbamoyl phosphate_P Source
- H+ [extracellular] + Met-Ala [extracellular] <=> H+ [cytoplasm] + Met-Ala [cytoplasm]. Met-Ala transport via proton symport (extracellular to cytosol), encoded by DAL5 [YJR152W] or PTR2 [YKR093W]. added after the Biolog update (PR #149); Met-Ala_N Source
- H+ [extracellular] + 3-phospho-serine [extracellular] <=> 3-phospho-serine [cytoplasm] + H+ [cytoplasm]. O-Phospho-L-serine transport in via proton symport, no gene assigned. added after the Biolog update (PR #149); seed:rxn05640;3-phospho-serine_P Source
- H+ [extracellular] + GMP [extracellular] <=> GMP [cytoplasm] + H+ [cytoplasm]. GMP transport via proton symport, no gene assigned. added after the Biolog update (PR #149); seed:rxn05471;GMP_P Source
- myo-inositol hexakisphosphate [extracellular] <=> myo-inositol hexakisphosphate [cytoplasm]. myo-inositol phosphate transport via diffusion (extracellular to periplasm), no gene assigned. added after the Biolog update (PR #149); seed:rxn08925;myo-inositol hexakisphosphate_P Source
- D-glucose 6-phosphate [extracellular] <=> D-glucose 6-phosphate [cytoplasm]. D-glucose 6-phosphate transport, no gene assigned. added after the Biolog update (PR #149); bigg:G6Ptex;D-glucose 6-phosphate_P Source | MetaNetX ID curated (PR #220)
- UMP [extracellular] <=> UMP [cytoplasm]. UMP transport, no gene assigned. added after the Biolog update (PR #149); rhea:27926;UMP_P Source
- H+ [extracellular] + phosphoenolpyruvate [extracellular] <=> H+ [cytoplasm] + phosphoenolpyruvate [cytoplasm]. Phosphoenolpyruvate transport in via proton symport, no gene assigned. added after the Biolog update (PR #149); seed:rxn05630;phosphoenolpyruvate_P Source
- D-mannose 6-phosphate [extracellular] <=> D-mannose 6-phosphate [cytoplasm]. Mannose 6-phosphate transport via diffusion (extracellular to periplasm), no gene assigned. added after the Biolog update (PR #149); seed:rxn08880;D-mannose 6-phosphate_P Source
- H+ [extracellular] + 6-phospho-D-gluconate [extracellular] <=> 6-phospho-D-gluconate [cytoplasm] + H+ [cytoplasm]. 6-Phospho-D-gluconate transport in/out via proton symport, no gene assigned. added after the Biolog update (PR #149); seed:rxn05482;6-phospho-D-gluconate_P Source
- H+ [extracellular] + D-mannose 1-phosphate [extracellular] <=> D-mannose 1-phosphate [cytoplasm] + H+ [cytoplasm]. MAN1P transport in/out via proton symport, no gene assigned. added after the Biolog update (PR #149); seed:rxn05609;D-mannose 1-phosphate_P Source
- 2 H+ [extracellular] + diphosphate [extracellular] <=> diphosphate [cytoplasm] + 2 H+ [cytoplasm]. Pyrophosphate transport in via proton symport, no gene assigned. added after the Biolog update (PR #149); seed:rxn11395;diphosphate_P Source
- choline phosphate [extracellular] <=> choline phosphate [cytoplasm]. Choline phosphate intracellular transport, no gene assigned. added after the Biolog update (PR #149); choline phosphate_P Source
- thiosulfate [extracellular] <=> thiosulfate [cytoplasm]. thiosulfate transport, no gene assigned. added after the Biolog update (PR #149); rhea:32807;thiosulfate_S Source
- H+ [extracellular] + AMP [extracellular] <=> AMP [cytoplasm] + H+ [cytoplasm]. AMP transport in/out via proton symport, no gene assigned. added after the Biolog update (PR #149); seed:rxn05497;AMP_P Source
- 2',3'-cyclic AMP [extracellular] <=> 2',3'-cyclic AMP [cytoplasm]. 23cAMP transport via diffusion (extracellular to periplasm), no gene assigned. added after the Biolog update (PR #149); seed:rxn07925;2',3'-cyclic AMP_P Source
- H+ [extracellular] + adenosine 2'-phosphate [extracellular] <=> adenosine 2'-phosphate [cytoplasm] + H+ [cytoplasm]. Adenosine- 2'-Monophosphate transport in via proton symport, no gene assigned. added after the Biolog update (PR #149); seed:rxn05721;CMP_P Source
- H+ [extracellular] + CMP [extracellular] <=> CMP [cytoplasm] + H+ [cytoplasm]. CMP transport in/out via proton symport, no gene assigned. added after the Biolog update (PR #149); seed:rxn05525;CMP_P Source
- D-Glucosamine [extracellular] <=> D-Glucosamine [cytoplasm]. D-glucosamine transport via diffusion (extracellular to periplasm), no gene assigned. added after the Biolog update (PR #149); seed:rxn08593;D-Glucosamine_C Source
- glycerone [extracellular] <=> glycerone [cytoplasm]. Dihydroxyacetone transport via facilitated diffusion, no gene assigned. added after the Biolog update (PR #149); seed:rxn05532;glycerone_C Source
- H+ [extracellular] + Ala-Leu [extracellular] <=> H+ [cytoplasm] + Ala-Leu [cytoplasm]. Ala-Leu transport via proton symport (extracellular to cytosol), encoded by DAL5 [YJR152W] or PTR2 [YKR093W]. added after the Biolog update (PR #149); Ala-Leu_N Source
- H+ [extracellular] + Ala-Gly [extracellular] <=> H+ [cytoplasm] + Ala-Gly [cytoplasm]. L-alanylglycine transport via proton antiport, encoded by DAL5 [YJR152W] or PTR2 [YKR093W]. added after the Biolog update (PR #149); seed:rxn12625;Ala-Gly_N Source
- N-acetyl-L-glutamate [extracellular] <=> N-acetyl-L-glutamate [cytoplasm]. N-acetyl-L-glutamate transport, no gene assigned. added after the Biolog update (PR #149); N-acetyl-L-glutamate_N Source
- H+ [extracellular] + lipoamide [extracellular] <=> H+ [cytoplasm] + lipoamide [cytoplasm]. Lipoamide transport via proton symport, no gene assigned. added after the Biolog update (PR #149); seed:rxn12577;lipoamide_S Source
- L-Methionine S-oxide [extracellular] <=> L-Methionine S-oxide [cytoplasm]. L-methionine S-oxide transport via diffusion (extracellular), no gene assigned. added after the Biolog update (PR #149); seed:rxn08915;L-Methionine S-oxide_S Source
- H+ [extracellular] + cysteamine [extracellular] <=> H+ [cytoplasm] + cysteamine [cytoplasm]. Cysteamine transport via proton antiport, no gene assigned. added after the Biolog update (PR #149); seed:rxn12622;cysteamine S-phosphate_P Source
- H+ [extracellular] + Ca(2+) [extracellular] <=> H+ [cytoplasm] + Ca(2+) [cytoplasm]. Ca(2+) transport, encoded by SMF1 [YOL122C]. added for BiomassUpdate (PR #174)
- chloride [extracellular] <=> chloride [cytoplasm]. chloride transport, encoded by BOR1 [YNL275W]. added for BiomassUpdate (PR #174)
- H+ [extracellular] + Cu2(+) [extracellular] <=> H+ [cytoplasm] + Cu2(+) [cytoplasm]. Cu2(+) transport, encoded by SMF1 [YOL122C]. added for BiomassUpdate (PR #174)
- H+ [extracellular] + Mn(2+) [extracellular] <=> H+ [cytoplasm] + Mn(2+) [cytoplasm]. Mn(2+) transport, encoded by ALR1 [YOL130W]. added for BiomassUpdate (PR #174)
- H+ [extracellular] + Zn(2+) [extracellular] <=> H+ [cytoplasm] + Zn(2+) [cytoplasm]. Zn(2+) transport, encoded by ZRT1 [YGL255W] or ZRT2 [YLR130C]. added for BiomassUpdate (PR #174)
- H+ [extracellular] + Mg(2+) [extracellular] <=> H+ [cytoplasm] + Mg(2+) [cytoplasm]. Mg(2+) transport, encoded by HIP1 [YGR191W] or ALR1 [YOL130W]. added for BiomassUpdate (PR #174)
- ethyl hexanoate [cytoplasm] <=> ethyl hexanoate [extracellular]. ethyl hexanoate transport, no gene assigned. added for FA ester pathways (PR #190)
- ethyl octanoate [cytoplasm] <=> ethyl octanoate [extracellular]. ethyl octanoate transport, no gene assigned. added for FA ester pathways (PR #190)
- ethyl butanoate [cytoplasm] <=> ethyl butanoate [extracellular]. ethyl butanoate transport, no gene assigned. added for FA ester pathways (PR #190)
- hexyl acetate [cytoplasm] => hexyl acetate [extracellular]. hexyl acetate transport, no gene assigned. added for FA ester pathways (PR #190)
- ethyl decanoate [cytoplasm] => ethyl decanoate [extracellular]. ethyl decanoate transport, no gene assigned. added for FA ester pathways (PR #190)
- propanal [cytoplasm] <=> propanal [extracellular]. propanal transport, cytosol, no gene assigned. added for FA ester pathways (PR #190)
- propanol [cytoplasm] <=> propanol [extracellular]. 1-propyl alcohol transport, cytosol, no gene assigned. added for FA ester pathways (PR #190)
- methional [cytoplasm] <=> methional [extracellular]. methional transport, cytosol, no gene assigned. added for FA ester pathways (PR #190)
- methionol [cytoplasm] <=> methionol [extracellular]. methionol transport, cytosol, no gene assigned. added for FA ester pathways (PR #190)
- (4-hydroxyphenyl)acetaldehyde [cytoplasm] <=> (4-hydroxyphenyl)acetaldehyde [extracellular]. (4-hydroxyphenyl)acetaldehyde transport, cytosol, no gene assigned. added for FA ester pathways (PR #190)
- tyrosol [cytoplasm] <=> tyrosol [extracellular]. tyrosol transport, cytosol, no gene assigned. added for FA ester pathways (PR #190)
- tyrosyl acetate [cytoplasm] => tyrosyl acetate [extracellular]. tyrosyl acetate transport, no gene assigned. added for FA ester pathways (PR #190)
- methionyl acetate [cytoplasm] => methionyl acetate [extracellular]. methionyl acetate transport, no gene assigned. added for FA ester pathways (PR #190)
- propyl acetate [cytoplasm] => propyl acetate [extracellular]. propyl acetate transport, no gene assigned. added for FA ester pathways (PR #190)
- ethyl (2S)-lactate [cytoplasm] <=> ethyl (2S)-lactate [extracellular]. ethyl-(2S)-lactate transport, no gene assigned. Volatile esters and polyphosphate curation (PR #337)
- ethyl (2R)-lactate [cytoplasm] <=> ethyl (2R)-lactate [extracellular]. ethyl-(2R)-lactate transport, no gene assigned. Volatile esters and polyphosphate curation (PR #337)
- diethyl succinate [cytoplasm] <=> diethyl succinate [extracellular]. diethyl-succinate transport, no gene assigned. Volatile esters and polyphosphate curation (PR #337)
- monoethyl succinate [cytoplasm] <=> monoethyl succinate [extracellular]. monoethyl-succinate transport, no gene assigned. Volatile esters and polyphosphate curation (PR #337)
- ethyl benzoate [cytoplasm] <=> ethyl benzoate [extracellular]. ethyl-benzoate transport, no gene assigned. Volatile esters and polyphosphate curation (PR #337)
- ethyl pyruvate [cytoplasm] <=> ethyl pyruvate [extracellular]. ethyl-pyruvate transport, no gene assigned. Volatile esters and polyphosphate curation (PR #337)
- benzyl acetate [cytoplasm] <=> benzyl acetate [extracellular]. benzyl-acetate transport, no gene assigned. Volatile esters and polyphosphate curation (PR #337)
- ethyl isobutyrate [cytoplasm] <=> ethyl isobutyrate [extracellular]. ethyl-isobutyrate transport, no gene assigned. Volatile esters and polyphosphate curation (PR #337)
- ethyl 2-methylbutyrate [cytoplasm] <=> ethyl 2-methylbutyrate [extracellular]. ethyl-2-methylbutyrate transport, no gene assigned. Volatile esters and polyphosphate curation (PR #337)
- glycerol [extracellular] + H+ [extracellular] => glycerol [cytoplasm] + H+ [cytoplasm]. glycerol transport, encoded by STL1 [YDR536W] or GUP1 [YGL084C] or GUP2 [YPL189W]. PMID 15703210, 21623372.
- glycerol [cytoplasm] => glycerol [extracellular]. glycerol transport via channel, encoded by AQY3 [YFL054C] or FPS1 [YLL043W].